One subsystem of EMBL GEMs Lactobacillus vaginalis DSM 5837 ATCC 49540, a genome-scale metabolic model of Lactobacillus vaginalis DSM 5837 ATCC 49540: 4 reactions.
The model file names no subsystems; reactions are grouped by the subsystem or pathway that their identifiers have in BiGG, VMH, KEGG or MetaCyc, so a group may be only a fragment of its pathway.

- Undecaprenyl phosphate + UDPgalactose -> UMP + Undecaprenyl-diphosphate-galactose in the cytosol. Galactosyltransferase LPS O antigen biosynthesis, no gene assigned.
- DTDP-L-rhamnose + Undecaprenyl-diphosphate-galactose -> DTDP + H+ + Undecaprenyl-diphosphate-galactose-rhamnose in the cytosol. Rhamnosyl transferase LPS O antigen biosynthesis, no gene assigned.
- GDP-D-mannose + Undecaprenyl-diphosphate-galactose-rhamnose -> GDP + H+ + Undecaprenyl-diphosphate-galactose-rhamnose-mannose in the cytosol. Mannosyl transferase LPS O antigen biosynthesis, no gene assigned.
- Undecaprenyl-diphosphate-galactose-rhamnose-mannose + CDP-abequose -> CDP + H+ + Undecaprenyl diphosphate galactose-rhamnose-mannose-abequose in the cytosol. Abequosyl transferase LPS O antigen biosynthesis, no gene assigned.

Subsystem: Lipopolysaccharide Biosynthesis / Recycling